Drug metabolism - other enzymes in Gardnerella vaginalis
Subsystem of 2702.507 (emmamglass/bacterialvaginosis_interactions), a genome-scale metabolic model of Gardnerella vaginalis. It holds 6 reactions and 5 genes.
The model file names no subsystems; reactions are grouped by the subsystem or pathway that their identifiers have in BiGG, VMH, KEGG or MetaCyc, so a group may be only a fragment of its pathway.
The model names genes by KEGG entries, such as atm:ANT_25940. These are probably homologs, not this organism's own genes.

- 5-FU + Ribose 1-phosphate => 5-Fluorouridine + Phosphate in the cytosol. 5-fluorouridine:phosphate alpha-D-ribosyltransferase (EC 2.4.2.3), encoded by atm:ANT_25940.
- 6-Methylmercaptopurine + PRPP <=> 6-Methylthioinosine-5'-monophosphate + PPi + H+ in the cytosol. 6-Methylthiopurine 5'-Monophosphate Ribonucleotide:Diphosphate Phospho-D-Ribosyltransferase (EC 2.4.2.8), encoded by gvg:HMPREF0421_20441.
- Mercaptopurine + PRPP <=> 6-Thioinosine 5'-monophosphate + PPi + H+ in the cytosol. 6-Thioinosine 5'-Monophosphate:Diphosphate Phospho-D-Ribosyltransferase (EC 2.4.2.8), encoded by gvg:HMPREF0421_20441.
- 6-Thioinosine 5'-monophosphate + H2O + NAD <=> 6-Thioxanthine 5'-monophosphate + NADH + H+ in the cytosol. 6-thioinosine 5'-monophosphate:NAD+ oxidoreductase (EC 1.1.1.205), encoded by gvg:HMPREF0421_20943 or gvh:HMPREF9231_0768.
- 6-Thioxanthine 5'-monophosphate + H2O + ATP + L-Glutamine <=> 6-Thioguanosine monophosphate + PPi + AMP + L-Glutamate + 3 H+ in the cytosol. 6-Thioxanthine 5'-Monophosphate:L-Glutamine Amido-Ligase (Amp-Forming) (EC 6.3.5.2), encoded by gvh:HMPREF9231_0973.
- Thioguanine + PRPP <=> PPi + H+ + 6-Thioguanosine monophosphate in the cytosol. 6-Thioguanosine Monophosphate:Diphosphate Phospho-D-Ribosyltransferase (EC 2.4.2.8), encoded by gvg:HMPREF0421_20441.

Genes: gvh:HMPREF9231_0973, gvg:HMPREF0421_20943, gvh:HMPREF9231_0768, atm:ANT_25940, gvg:HMPREF0421_20441